tarmodssss (hongzhonglu/AlphaGEM): Transport [c, er]
Organism: Saccharomyces cerevisiae S288C
29 reactions and 4 genes.

1. 1D-myo-inositol 1-phosphate transport
   1D-myo-inositol 1-phosphate [er] ⇌ 1D-myo-inositol 1-phosphate [cytosol]

2. ADP transport
   ADP [cytosol] ⇌ ADP [er]

3. ATP transport
   ATP [cytosol] ⇌ ATP [er]

4. CO2 transport
   CO2 [cytosol] ⇌ CO2 [er]

5. coenzyme A transport
   CoA [cytosol] ⇌ CoA [er]

6. dolichol phosphate transport
   dolichyl phosphate [cytosol] ⇌ dolichyl phosphate [er]

7. ergosta-5,6,22,24,(28)-tetraen-3beta-ol transport
   ergosta-5,7,22,24(28)-tetraen-3beta-ol [cytosol] ⇌ ergosta-5,7,22,24(28)-tetraen-3beta-ol [er]

8. ergosterol transport
   ergosterol [er] ⇌ ergosterol [cytosol]

9. H+ diffusion
   H+ [cytosol] ⇌ H+ [er]

10. hexacosanoyl-CoA transport
   hexacosanoyl-CoA [cytosol] ⇌ hexacosanoyl-CoA [er]

11. L-serine transport
   L-serine [cytosol] ⇌ L-serine [er]
   Genes: P40901

12. mannan transport
   mannan [cytosol] ⇌ mannan [er]

13. NADP(+) transport
   NADP(+) [cytosol] ⇌ NADP(+) [er]

14. NADPH transport
   NADPH [cytosol] ⇌ NADPH [er]

15. O2 transport
   oxygen [cytosol] ⇌ oxygen [er]

16. palmitoyl-CoA transport
   palmitoyl-CoA [cytosol] ⇌ palmitoyl-CoA [er]

17. squalene transport
   squalene [cytosol] ⇌ squalene [er]

18. squalene-2,3-epoxide transport
   (S)-2,3-epoxysqualene [er] ⇌ (S)-2,3-epoxysqualene [cytosol]

19. tetracosanoyl-CoA transport
   tetracosanoyl-CoA [cytosol] ⇌ tetracosanoyl-CoA [er]

20. long-chain base transport
   long-chain base backbone [er] → long-chain base backbone [cytosol]
   Note: pseudo-reaction part of the SLIMEr formalism (PR #112); units in mg/gDWh

21. long-chain base phosphate transport
   long-chain base phosphate backbone [er] → long-chain base phosphate backbone [cytosol]
   Note: pseudo-reaction part of the SLIMEr formalism (PR #112); units in mg/gDWh

22. Manganese-transporting ATPase 1 (EC 3.6.3.-)
   ATP [cytosol] + H2O [cytosol] + Mn(2+) [cytosol] ⇌ ADP [cytosol] + H+ [cytosol] + phosphate [cytosol] + Mn(2+) [er]
   Genes: O14072
   Note: added after new annotation (PR #142)

23. Zinc transporter YKE4
   Zn(2+) [cytosol] ⇌ Zn(2+) [er]
   Genes: Q9UT11
   Note: added after new annotation (PR #142)

24. Putative sulfate transporter YPR003C
   sulphate [cytosol] ⇌ sulphate [er]
   Genes: O59782
   Note: added after new annotation (PR #142)

25. acetate transport
   acetate [cytosol] ⇌ acetate [er]
   Note: added after Gapfilling (PR #185); rhea:27814; unknown transporter

26. O-phosphoethanolamine transport
   H+ [cytosol] + O-phosphoethanolamine [cytosol] ⇌ H+ [er] + O-phosphoethanolamine [er]
   Note: added after Gapfilling (PR #185); seed:rxn05716; unknown transporter

27. UMP transport
   UMP [cytosol] ⇌ UMP [er]
   Note: added after Gapfilling (PR #185); rhea:27926; unknown transporter

28. glutathione transport
   glutathione [cytosol] ⇌ glutathione [er]
   Note: added after Gapfilling (PR #185); seed:rxn08677; unknown transporter

29. UDP-D-glucose transport
   UDP-D-glucose [cytosol] ⇌ UDP-D-glucose [er]
   Note: added after Gapfilling (PR #185); seed:rxn09353; unknown transporter

Genes: P40901, O14072, Q9UT11, O59782